bin21.fa_assembly.RAST.mdl (vicru93/Community-scale-metabolic-modelling-in-AD): Nicotinate and nicotinamide metabolism
Organism: an organism or community that the file does not name
16 reactions and 28 genes.
The model file names no subsystems; reactions are grouped by the subsystem or pathway that their identifiers have in BiGG, VMH, KEGG or MetaCyc, so a group may be only a fragment of its pathway.

1. Nicotinamide amidohydrolase (rxn00938_c0), EC 3.5.1.19, 3.5.1.4
   H2O + Nicotinamide => NH3 + Niacin  (cytosol)
   Genes: bin21.fa_assembly.RAST.CDS.1461 and bin21.fa_assembly.RAST.CDS.1445_mRNA and bin21.fa_assembly.RAST.CDS.1445 and bin21.fa_assembly.RAST.CDS.1461_mRNA
   Rhea 14546, 14548; KEGG R01268; MetaNetX MNXR101977

2. nicotinic acid mononucleotide pyrophosphorylase (rxn08981_c0), EC 2.4.2.11, 6.3.4.21
   H2O + ATP + PRPP + Niacin => ADP + Phosphate + PPi + H+ + Nicotinate ribonucleotide  (cytosol)
   Genes: bin21.fa_assembly.RAST.CDS.433_mRNA and bin21.fa_assembly.RAST.CDS.433
   Rhea 13395, 36164; KEGG R01724

3. Nicotinate D-ribonucleotide phosphohydrolase (rxn02400_c0), EC 3.1.3.5
   H2O + Nicotinate ribonucleotide => Phosphate + Nicotinate D-ribonucleoside  (cytosol)
   Genes: (bin21.fa_assembly.RAST.CDS.1272_mRNA and bin21.fa_assembly.RAST.CDS.1331_mRNA and bin21.fa_assembly.RAST.CDS.1272 and bin21.fa_assembly.RAST.CDS.1331) or (bin21.fa_assembly.RAST.CDS.883_mRNA and bin21.fa_assembly.RAST.CDS.883)
   Rhea 30938; KEGG R03346; MetaNetX MNXR102027

4. ATP:nicotinamide-nucleotide adenylyltransferase (rxn02155_c0), EC 2.7.7.18, 2.7.7.1
   ATP + Nicotinate ribonucleotide <=> PPi + Deamido-NAD  (cytosol)
   Genes: bin21.fa_assembly.RAST.CDS.595_mRNA and bin21.fa_assembly.RAST.CDS.595
   Rhea 22861, 22863; KEGG R03005; MetaNetX MNXR101978

5. Deamido-NAD+:L-glutamine amido-ligase (AMP-forming) (rxn00190_c0), EC 6.3.5.1
   H2O + ATP + L-Glutamine + Deamido-NAD => NAD + PPi + AMP + L-Glutamate + 2 H+  (cytosol)
   Genes: bin21.fa_assembly.RAST.CDS.195
   Rhea 24385, 24387; KEGG R00257; MetaNetX MNXR97678

6. deamido-NAD+:ammonia ligase (AMP-forming) (rxn00138_c0), EC 6.3.5.1, 6.3.1.5
   ATP + NH3 + Deamido-NAD => NAD + PPi + AMP + 2 H+  (cytosol)
   Genes: bin21.fa_assembly.RAST.CDS.195
   Rhea 21189, 21191; KEGG R00189; MetaNetX MNXR101897

7. Nicotinate D-ribonucleotide:diphosphate phosphoribosyltransferase (rxn01265_c0), EC 2.4.2.11
   PPi + Nicotinate ribonucleotide <=> PRPP + Niacin  (cytosol)
   Genes: bin21.fa_assembly.RAST.CDS.433_mRNA and bin21.fa_assembly.RAST.CDS.433
   Rhea 13396, 36166; KEGG R01724; MetaNetX MNXR101909, MNXR101910

8. Nicotinate-nucleotide:pyrophosphate phosphoribosyltransferase (carboxylating) (rxn02402_c0), EC 2.4.2.19
   H+ + PRPP + Quinolinate => CO2 + PPi + Nicotinate ribonucleotide  (cytosol)
   Genes: bin21.fa_assembly.RAST.CDS.2023 and bin21.fa_assembly.RAST.CDS.2023_mRNA
   Rhea 12735, 12736; KEGG R03348; MetaNetX MNXR101980

9. NAD+ phosphohydrolase (rxn00076_c0), EC 3.6.1.22, 3.6.1.9
   H2O + NAD => AMP + 2 H+ + Nicotinamide ribonucleotide  (cytosol)
   Genes: bin21.fa_assembly.RAST.CDS.318 and bin21.fa_assembly.RAST.CDS.318_mRNA
   Rhea 11803, 11801; KEGG R00103; MetaNetX MNXR101861

10. Nicotinamide ribonucleotide phosphohydrolase (rxn01670_c0), EC 3.1.3.5
   H2O + Nicotinamide ribonucleotide => Phosphate + N-Ribosylnicotinamide  (cytosol)
   Genes: bin21.fa_assembly.RAST.CDS.1272_mRNA and bin21.fa_assembly.RAST.CDS.1331_mRNA and bin21.fa_assembly.RAST.CDS.1272 and bin21.fa_assembly.RAST.CDS.1331
   Rhea 30818, 30816; KEGG R02323; MetaNetX MNXR101970

11. ATP:nicotinamide-nucleotide adenylyltransferase (rxn00105_c0), EC 2.7.7.18, 2.7.7.1
   ATP + Nicotinamide ribonucleotide => NAD + PPi  (cytosol)
   Genes: bin21.fa_assembly.RAST.CDS.595_mRNA and bin21.fa_assembly.RAST.CDS.595
   Rhea 21363, 21361; KEGG R00137; MetaNetX MNXR95841

12. NADPH:NAD+ oxidoreductase (B-specific) (rxn00083_c0), EC 1.6.1.3, 1.6.1.1, 1.6.1.2
   NAD + NADPH => NADH + NADP  (cytosol)
   Genes: bin21.fa_assembly.RAST.CDS.788 and bin21.fa_assembly.RAST.CDS.127 and bin21.fa_assembly.RAST.CDS.127_mRNA and bin21.fa_assembly.RAST.CDS.789 and bin21.fa_assembly.RAST.CDS.789_mRNA
   Rhea 11693; KEGG R00112; MetaNetX MNXR101898

13. ATP:NAD+ 2'-phosphotransferase (rxn00077_c0), EC 2.7.1.23
   ATP + NAD <=> NADP + ADP + H+  (cytosol)
   Genes: bin21.fa_assembly.RAST.CDS.1547 and bin21.fa_assembly.RAST.CDS.1547_mRNA
   Rhea 18630, 18632; KEGG R00104; MetaNetX MNXR101882

14. L-aspartate:oxygen oxidoreductase (rxn00338_c0), EC 1.4.3.16
   O2 + L-Aspartate => H2O2 + H+ + Iminoaspartate  (cytosol)
   Genes: bin21.fa_assembly.RAST.CDS.2021 and bin21.fa_assembly.RAST.CDS.2021_mRNA
   Rhea 25877, 25879; KEGG R00481; MetaNetX MNXR96094

15. glycerone phosphate:iminosuccinate alkyltransferase (cyclizing) (rxn02988_c0), EC 2.5.1.72
   Glycerone-phosphate + Iminoaspartate => 2 H2O + Phosphate + Quinolinate  (cytosol)
   Rhea 25891, 25889; KEGG R04292; MetaNetX MNXR103400

16. L-aspartate:NAD+ oxidoreductase (deaminating) (rxn05119_c0), EC 1.4.1.21
   NAD + L-Aspartate => NADH + 2 H+ + Iminoaspartate  (cytosol)
   Rhea 42443; KEGG R07410; MetaNetX MNXR96089

Genes: bin21.fa_assembly.RAST.CDS.1272_mRNA, bin21.fa_assembly.RAST.CDS.1331_mRNA, bin21.fa_assembly.RAST.CDS.1272, bin21.fa_assembly.RAST.CDS.1331, bin21.fa_assembly.RAST.CDS.883_mRNA, bin21.fa_assembly.RAST.CDS.883, bin21.fa_assembly.RAST.CDS.195, bin21.fa_assembly.RAST.CDS.2023, bin21.fa_assembly.RAST.CDS.2023_mRNA, bin21.fa_assembly.RAST.CDS.1461, bin21.fa_assembly.RAST.CDS.1445_mRNA, bin21.fa_assembly.RAST.CDS.1445, bin21.fa_assembly.RAST.CDS.1461_mRNA, bin21.fa_assembly.RAST.CDS.595_mRNA, bin21.fa_assembly.RAST.CDS.595, bin21.fa_assembly.RAST.CDS.433_mRNA, bin21.fa_assembly.RAST.CDS.433, bin21.fa_assembly.RAST.CDS.318, bin21.fa_assembly.RAST.CDS.318_mRNA, bin21.fa_assembly.RAST.CDS.788, bin21.fa_assembly.RAST.CDS.127, bin21.fa_assembly.RAST.CDS.127_mRNA, bin21.fa_assembly.RAST.CDS.789, bin21.fa_assembly.RAST.CDS.789_mRNA, bin21.fa_assembly.RAST.CDS.1547, bin21.fa_assembly.RAST.CDS.1547_mRNA, bin21.fa_assembly.RAST.CDS.2021, bin21.fa_assembly.RAST.CDS.2021_mRNA